blankName (saracardoso/Metabolic_Models): Omega-6 fatty acid metabolism
Organism: Homo sapiens
39 reactions and 38 genes.

1. MAR02368, EC 1.14.19.3
   H+ + linoleoyl-CoA + NADPH + O2 -> gamma-linolenoyl-CoA + 2 H2O + NADP+  (cytosol)
   Genes: FADS2 or FADS1 or FADS3 Closed in the default model.

2. MAR02371, EC 2.3.1.199
   gamma-linolenoyl-CoA + H+ + malonyl-CoA -> 3-oxo-dihomo-gamma-linolenoyl-CoA + CO2 + CoA  (cytosol)
   Genes: ELOVL5 or ELOVL1 or ELOVL4 or ELOVL3 or ELOVL7 or ELOVL6 or ELOVL2
   Evidence: PMID 10970790, 10970790

3. MAR02374
   3-oxo-dihomo-gamma-linolenoyl-CoA + H+ + NADPH -> 3(S)-hydroxy-dihomo-gamma-linolenoyl-CoA + NADP+  (cytosol)

4. MAR02376
   3(S)-hydroxy-dihomo-gamma-linolenoyl-CoA -> H2O + trans-2-cis,cis,cis-8,11,14-eicosatetraenoyl-CoA  (cytosol)

5. MAR02378, EC 1.3.1.93
   H+ + NADPH + trans-2-cis,cis,cis-8,11,14-eicosatetraenoyl-CoA -> dihomo-gamma-linolenoyl-CoA + NADP+  (cytosol)
   Genes: TECR or TECRL
   Evidence: PMID 10970790, 10970790

6. MAR02380, EC 1.14.19.-
   dihomo-gamma-linolenoyl-CoA + H+ + NADPH + O2 -> arachidonyl-CoA + 2 H2O + NADP+  (cytosol)
   Genes: FADS2 or FADS1 or FADS3 Closed in the default model.

7. MAR02383, EC 2.3.1.199
   arachidonyl-CoA + H+ + malonyl-CoA -> 3-oxo-docosa-7,10,13,16-all-cis-tetraenoyl-CoA + CO2 + CoA  (cytosol)
   Genes: ELOVL5 or ELOVL1 or ELOVL4 or ELOVL3 or ELOVL7 or ELOVL6 or ELOVL2
   Evidence: PMID 10970790, 10970790

8. MAR02387, EC 1.1.1.330
   3-oxo-docosa-7,10,13,16-all-cis-tetraenoyl-CoA + H+ + NADPH -> 3(S)-hydroxy-docosa-7,10,13,16-all-cis-tetraenoyl-CoA + NADP+  (cytosol)
   Genes: HSD17B12
   Evidence: PMID 10970790, 10970790

9. MAR02389, EC 4.2.1.134
   3(S)-hydroxy-docosa-7,10,13,16-all-cis-tetraenoyl-CoA -> (2E,7Z,10Z,13Z,16Z)-docosapentaenoyl-CoA + H2O  (cytosol)
   Genes: HACD3 or HIGD2A or HACD1 or HACD4 or HACD2
   Evidence: PMID 10970790, 10970790

10. MAR02391
   (2E,7Z,10Z,13Z,16Z)-docosapentaenoyl-CoA + H+ + NADPH -> (7Z,10Z,13Z,16Z)-docosatetraenoyl-CoA + NADP+  (cytosol)

11. MAR02393
   (7Z,10Z,13Z,16Z)-docosatetraenoyl-CoA + H+ + NADPH + O2 -> (4Z,7Z,10Z,13Z,16Z)-docosapentaenoyl-CoA + 2 H2O + NADP+  (cytosol) Closed in the default model.

12. MAR02395, EC 2.3.1.199
   (7Z,10Z,13Z,16Z)-docosatetraenoyl-CoA + H+ + malonyl-CoA -> 3-oxo-tetracosa-9,12,15,18-all-cis-tetraenoyl-CoA + CO2 + CoA  (cytosol)
   Genes: ELOVL5 or ELOVL1 or ELOVL4 or ELOVL3 or ELOVL7 or ELOVL6 or ELOVL2

13. MAR02397, EC 1.1.1.330
   3-oxo-tetracosa-9,12,15,18-all-cis-tetraenoyl-CoA + H+ + NADPH -> 3(S)-hydroxy-tetracosa-12,15,18,21-all-cis-tetraenoyl-CoA + NADP+  (cytosol)
   Genes: HSD17B12
   Evidence: PMID 10970790, 10970790

14. MAR02399, EC 4.2.1.134
   3(S)-hydroxy-tetracosa-12,15,18,21-all-cis-tetraenoyl-CoA -> 2-trans-9,12,15,18-all-cis-tetracosapentaenoyl-CoA + H2O  (cytosol)
   Genes: HACD3 or HIGD2A or HACD1 or HACD4 or HACD2
   Evidence: PMID 10970790, 10970790

15. MAR02401, EC 1.3.1.93
   2-trans-9,12,15,18-all-cis-tetracosapentaenoyl-CoA + H+ + NADPH -> (9Z,12Z,15Z,18Z)-tetracosatetraenoyl-CoA + NADP+  (cytosol)
   Genes: TECR or TECRL
   Evidence: PMID 10970790, 10970790

16. MAR02403
   (9Z,12Z,15Z,18Z)-tetracosatetraenoyl-CoA + H+ + NADPH + O2 -> (6Z,9Z,12Z,15Z,18Z)-tetracosapentaenoyl-CoA + 2 H2O + NADP+  (cytosol) Closed in the default model.

17. MAR02415, EC 2.3.1.199
   dihomo-gamma-linolenoyl-CoA + H+ + malonyl-CoA -> 3-oxo-docosa-cis,cis,cis-10,13,16-trienoyl-CoA + CO2 + CoA  (cytosol)
   Genes: ELOVL5 or ELOVL1 or ELOVL4 or ELOVL3 or ELOVL7 or ELOVL6 or ELOVL2
   Evidence: PMID 10970790, 10970790

18. MAR02417, EC 1.1.1.330
   3-oxo-docosa-cis,cis,cis-10,13,16-trienoyl-CoA + H+ + NADPH -> 3(S)-hydroxy-10,13,16-all-cis-docosatrienoyl-CoA + NADP+  (cytosol)
   Genes: HSD17B12
   Evidence: PMID 10970790, 10970790

19. MAR02419, EC 4.2.1.134
   3(S)-hydroxy-10,13,16-all-cis-docosatrienoyl-CoA -> H2O + trans,cis,cis,cis-2,10,13,16-docosatetraenoyl-CoA  (cytosol)
   Genes: HACD3 or HIGD2A or HACD1 or HACD4 or HACD2
   Evidence: PMID 10970790, 10970790

20. MAR02421, EC 1.3.1.93
   H+ + NADPH + trans,cis,cis,cis-2,10,13,16-docosatetraenoyl-CoA -> 10,13,16-docosatrienoyl-CoA + NADP+  (cytosol)
   Genes: TECR or TECRL
   Evidence: PMID 10970790, 10970790

21. MAR02408, EC 1.3.3.6
   (6Z,9Z,12Z,15Z,18Z)-tetracosapentaenoyl-CoA + O2 -> H2O2 + trans-2-all-cis-6,9,12,15,18-tetracosahexaenoyl-CoA  (peroxisome)
   Genes: ACOX3 or ACOX1
   Evidence: PMID 11734209, 11734209

22. MAR02409, EC 4.2.1.17
   H2O + trans-2-all-cis-6,9,12,15,18-tetracosahexaenoyl-CoA -> 3(S)-hydroxy-tetracosa-6,9,12,15,18-all-cis-pentaenoyl-CoA  (peroxisome)
   Genes: HADHA and EHHADH and ECI1 and ECI2
   Evidence: PMID 11734209, 11734209

23. MAR02410, EC 1.1.1.35, 1.1.1.211
   3(S)-hydroxy-tetracosa-6,9,12,15,18-all-cis-pentaenoyl-CoA + NAD+ -> 3-oxo-all-cis-6,9,12,15,18-tetracosapentaenoyl-CoA + H+ + NADH  (peroxisome)
   Genes: ACAA1 and EHHADH and HSD17B4
   Evidence: PMID 11734209, 11734209

24. MAR02411, EC 2.3.1.16
   3-oxo-all-cis-6,9,12,15,18-tetracosapentaenoyl-CoA + CoA -> (4Z,7Z,10Z,13Z,16Z)-docosapentaenoyl-CoA + acetyl-CoA  (peroxisome)
   Genes: ACAA1 and MYO5B
   Evidence: PMID 11734209, 11734209

25. MAR02423, EC 2.3.1.199
   H+ + linoleoyl-CoA + malonyl-CoA -> 3-oxoeicosa-cis,cis-11,14-dienoyl-CoA + CO2 + CoA  (cytosol)
   Genes: ELOVL5 or ELOVL1 or ELOVL4 or ELOVL3 or ELOVL7 or ELOVL6 or ELOVL2
   Evidence: PMID 10970790, 10970790

26. MAR02426, EC 1.1.1.330
   3-oxoeicosa-cis,cis-11,14-dienoyl-CoA + H+ + NADPH -> (3S)-hydroxy-eicosa-cis,cis-11,14-dienoyl-CoA + NADP+  (cytosol)
   Genes: HSD17B12
   Evidence: PMID 10970790, 10970790

27. MAR02428, EC 4.2.1.134
   (3S)-hydroxy-eicosa-cis,cis-11,14-dienoyl-CoA -> H2O + trans,cis,cis-2,11,14-eicosatrienoyl-CoA  (cytosol)
   Genes: HACD3 or HIGD2A or HACD1 or HACD4 or HACD2
   Evidence: PMID 10970790, 10970790

28. MAR02430, EC 1.3.1.93
   H+ + NADPH + trans,cis,cis-2,11,14-eicosatrienoyl-CoA -> (11Z,14Z)-eicosadienoyl-CoA + NADP+  (cytosol)
   Genes: TECR or TECRL
   Evidence: PMID 10970790, 10970790

29. MAR02433, EC 2.3.1.199
   (11Z,14Z)-eicosadienoyl-CoA + H+ + malonyl-CoA -> 3-oxodocasa-cis,cis-13,16-dienoyl-CoA + CO2 + CoA  (cytosol)
   Genes: ELOVL5 or ELOVL1 or ELOVL4 or ELOVL3 or ELOVL7 or ELOVL6 or ELOVL2
   Evidence: PMID 10970790, 10970790

30. MAR02434, EC 1.1.1.330
   3-oxodocasa-cis,cis-13,16-dienoyl-CoA + H+ + NADPH -> (3S)-hydroxy-docasa-cis,cis-13,16-dienoyl-CoA + NADP+  (cytosol)
   Genes: HSD17B12
   Evidence: PMID 10970790, 10970790

31. MAR02435, EC 4.2.1.134
   (3S)-hydroxy-docasa-cis,cis-13,16-dienoyl-CoA -> H2O + trans,cis,cis-2,13,16-docasatrienoyl-CoA  (cytosol)
   Genes: HACD3 or HIGD2A or HACD1 or HACD4 or HACD2
   Evidence: PMID 10970790, 10970790

32. MAR02436, EC 1.3.1.93
   H+ + NADPH + trans,cis,cis-2,13,16-docasatrienoyl-CoA -> (13Z,16Z)-docosadienoyl-CoA + NADP+  (cytosol)
   Genes: TECR or TECRL
   Evidence: PMID 10970790, 10970790

33. MAR03452, EC 1.3.8.7, 1.3.8.8, 1.3.8.9, 1.3.99.-
   FAD + gamma-linolenoyl-CoA -> (2E,6Z,9Z,12Z)-octadecatetraenoyl-CoA + FADH2  (mitochondria)
   Genes: ACADVL or ACADL or ACADM or ACAD9
   Evidence: PMID 10407780, 7775433

34. MAR03453, EC 4.2.1.17
   (2E,6Z,9Z,12Z)-octadecatetraenoyl-CoA + H2O -> 3(S)-hydroxy-(6Z,9Z,12Z)-octadecatrienoyl-CoA  (mitochondria)
   Genes: HADHA and EHHADH and ECHS1
   Evidence: PMID 10407780, 7775433

35. MAR03454, EC 1.1.1.35, 1.1.1.211
   3(S)-hydroxy-(6Z,9Z,12Z)-octadecatrienoyl-CoA + NAD+ <-> 3-oxo-(6Z,9Z,12Z)-octadecatrienoyl-CoA + H+ + NADH  (mitochondria)
   Genes: HSD17B10 and HADHA and HADH
   Evidence: PMID 10407780, 7775433

36. MAR03455, EC 2.3.1.16, 1.1.1.211
   (4Z,7Z,10Z)-hexadecatrienoyl-CoA + acetyl-CoA <-> 3-oxo-(6Z,9Z,12Z)-octadecatrienoyl-CoA + CoA  (mitochondria)
   Genes: HADHA and HADHB and ACAA2
   Evidence: PMID 10407780, 7775433

37. MAR03456, EC 1.3.8.7, 1.3.8.8, 1.3.8.9, 1.3.99.-
   (4Z,7Z,10Z)-hexadecatrienoyl-CoA + O2 -> (2E,4Z,7Z,10Z)-hexadecatetraenoyl-CoA + H2O2  (mitochondria)
   Genes: ACADVL or ACADL or ACADM or ACAD9
   Evidence: PMID 10407780, 7775433

38. MAR03457, EC 1.3.1.34
   (2E,4Z,7Z,10Z)-hexadecatetraenoyl-CoA + H+ + NADPH <-> (3Z,7Z,10Z)-hexadecatrienoyl-CoA + NADP+  (mitochondria)
   Genes: DECR1 or DECR2
   Evidence: PMID 10407780, 7775433

39. MAR03458, EC 5.3.3.8
   (3Z,7Z,10Z)-hexadecatrienoyl-CoA -> trans,cis,cis-2,7,10-hexadecatrienoyl-CoA  (mitochondria)
   Genes: ECI1 or ECI2
   Evidence: PMID 10407780, 7775433